Cysteine and methionine metabolism in Mycoplasmoides pneumoniae M129-B7
Subsystem of 1238993.3 (emmamglass/PATHGENN), a genome-scale metabolic model of Mycoplasmoides pneumoniae M129-B7. It holds 4 reactions and 3 genes.
The model file names no subsystems; reactions are grouped by the subsystem or pathway that their identifiers have in BiGG, VMH, KEGG or MetaCyc, so a group may be only a fragment of its pathway.
The model names genes by KEGG entries, such as mpj:MPNE_0786. These are probably homologs, not this organism's own genes.

- 3-Mercaptolactate + NAD <=> Mercaptopyruvate + NADH + H+ in the cytosol. 3-Mercaptolactate:NAD+ oxidoreductase (EC 1.1.1.27), encoded by mpj:MPNE_0786.
- 4-methylthio 2-oxobutyrate + L-Glutamate <=> L-Methionine + 2-Oxoglutarate in the cytosol. 2-keto-4-methylthiobutyrate transamination (EC 2.6.1.5, 2.6.1.57), encoded by mdv:C5Q96_00430.
- H2O + ATP + L-Methionine => Phosphate + PPi + S-Adenosyl-L-methionine + H+ in the cytosol. Methionine Adenosyltransferase (EC 2.5.1.6), encoded by mpn:MPN060.
- H2O + L-Cysteine => NH3 + Pyruvate + H+ + H2S in the cytosol. L-Cysteine Hydrogen-Sulfide-Lyase (Deaminating; Pyruvate-Forming) (EC 4.1.99.1, 4.4.1.1, 4.4.1.28), no gene assigned.

Genes: mpj:MPNE_0786, mdv:C5Q96_00430, mpn:MPN060